Pyruvate metabolism in Escherichia coli PA24
Subsystem of AGORA2 Escherichia coli PA24, a genome-scale metabolic model of Escherichia coli PA24, version 2.01. It holds 23 reactions and 32 genes.

1. acetaldehyde dehydrogenase (acetylating) (ACALD), EC 1.2.1.10
   Acetaldehyde + Coenzyme A + Nicotinamide adenine dinucleotide <-> Acetyl-CoA + proton + Nicotinamide adenine dinucleotide - reduced  (cytosol)
   Genes: ECPA24_RS17065 or ECPA24_RS10115

2. Acetyl-CoA:carbon-dioxide ligase (ADP-forming) (ACCOACL), EC 6.4.1.2
   Acetyl-CoA + Carboxybiotin-carboxyl-carrier protein -> Holocarboxylase (biotin covalent bound to Lys residue of apoC) + Malonyl-CoA  (cytosol)
   Genes: ECPA24_RS23750 and ECPA24_RS10715

3. Pyruvate-flavodoxin oxidoreductase (EC 1.2.7.-) (POR4), EC 1.2.7.1
   Acetyl-CoA + Carbon dioxide + Reduced ferredoxin <-> Coenzyme A + Oxidized ferredoxin + proton + Pyruvate  (cytosol)
   Genes: ECPA24_RS16065

4. D-Lactate Dehydrogenase (LDH_D), EC 1.1.1.28
   D-lactate + Nicotinamide adenine dinucleotide <-> proton + Nicotinamide adenine dinucleotide - reduced + Pyruvate  (cytosol)
   Genes: ECPA24_RS16055 or ECPA24_RS11610

5. pyruvate formate lyase (PFL), EC 2.3.1.54
   Coenzyme A + Pyruvate -> Acetyl-CoA + Formate  (cytosol)
   Genes: (ECPA24_RS19950 or ECPA24_RS06875 or ECPA24_RS02530) or (ECPA24_RS19955 or ECPA24_RS02525 or ECPA24_RS20370)

6. phosphotransacetylase (PTAr), EC 2.3.1.8
   Acetyl-CoA + hydrogenphosphate <-> Acetyl phosphate + Coenzyme A  (cytosol)
   Genes: ECPA24_RS10810

7. acetate kinase (ACKr), EC 2.7.2.1
   Acetate + ATP <-> Acetyl phosphate + ADP  (cytosol)
   Genes: ECPA24_RS06870 or ECPA24_RS10815

8. acylphosphatase (2) (ACYP_2), EC 3.6.1.7
   Acetyl phosphate + Water -> Acetate + proton + hydrogenphosphate  (cytosol)
   Genes: ECPA24_RS19630

9. Formate-hydrogen lyase (FHL), EC 1.2.1.2, 1.12.1.2
   Formate + proton -> Carbon dioxide + Hydrogen  (cytosol)

10. pyruvate oxidase (POX), EC 1.2.2.2
   Water + Pyruvate + Ubiquinone-8 -> Acetate + Carbon dioxide + Ubiquinol-8  (cytosol)
   Genes: ECPA24_RS20100

11. 2-Oxogluterate synthase (AKGS), EC 1.2.4.2, 1.8.1.4, 2.3.1.61
   Carbon dioxide + Nicotinamide adenine dinucleotide - reduced + Succinyl-CoA -> 2-Oxoglutarate + Coenzyme A + Nicotinamide adenine dinucleotide  (cytosol)
   Genes: ECPA24_RS21110 or ECPA24_RS21105

12. alcohol dehydrogenase (glycerol) (ALCD19), EC 1.1.1.1
   D-Glyceraldehyde + proton + Nicotinamide adenine dinucleotide - reduced <-> Glycerol + Nicotinamide adenine dinucleotide  (cytosol)
   Genes: ECPA24_RS15690 or ECPA24_RS22945 or ECPA24_RS00925 or ECPA24_RS04525 or ECPA24_RS17065

13. Lactaldehyde Dehydrogenase (LCADi), EC 1.2.1.22
   Water + (S)-lactaldehyde + Nicotinamide adenine dinucleotide -> 2 proton + L-lactate + Nicotinamide adenine dinucleotide - reduced  (cytosol)
   Genes: ECPA24_RS04535 or ECPA24_RS15970

14. L-Lactate dehydrogenase, irreversible (L_LACD)
   2 Ferricytochrome c + L-lactate -> 2 Ferrocytochrome C + 2 proton + Pyruvate  (cytosol)
   Genes: ECPA24_RS04450

15. L-Lactate dehydrogenase (ubiquinone) (L_LACD2), EC 1.1.2.3
   L-lactate + Ubiquinone-8 -> Pyruvate + Ubiquinol-8  (cytosol)
   Genes: ECPA24_RS04450

16. L-Lactate dehydrogenase (menaquinone) (L_LACD3), EC 1.1.2.3
   L-lactate + Menaquinone 8 -> Menaquinol 8 + Pyruvate  (cytosol)
   Genes: ECPA24_RS04450

17. Malic Enzyme (NADP) (ME2), EC 1.1.1.40
   L-malate + Nicotinamide adenine dinucleotide phosphate -> Carbon dioxide + Nicotinamide adenine dinucleotide phosphate - reduced + Pyruvate  (cytosol)
   Genes: ECPA24_RS10075

18. Methylglyoxal Synthase (MGSA), EC 4.2.3.3
   Dihydroxyacetone phosphate -> methylglyoxal + hydrogenphosphate  (cytosol)
   Genes: ECPA24_RS19660

19. Lactoylglutathione Lyase (LGTHL), EC 4.4.1.5
   Reduced glutathione + methylglyoxal -> (R)-S-lactoylglutathionate(1-)  (cytosol)
   Genes: ECPA24_RS14625

20. Hydroxyacylglutathione Hydrolase (GLYOX), EC 3.1.2.6
   Water + (R)-S-lactoylglutathionate(1-) -> Reduced glutathione + proton + D-lactate  (cytosol)
   Genes: ECPA24_RS23615

21. D-Lactate dehydrogenase irreversible (D_LACD), EC 1.1.2.4, 1.1.2.5
   2 Ferricytochrome c + D-lactate -> 2 Ferrocytochrome C + 2 proton + Pyruvate  (cytosol)
   Genes: ECPA24_RS16055 or ECPA24_RS11610

22. D-lactate dehydrogenase (LDH_D2), EC 1.1.2.4
   D-lactate + Ubiquinone-8 -> Pyruvate + Ubiquinol-8  (cytosol)
   Genes: ECPA24_RS16055 or ECPA24_RS11610

23. phosphoenolpyruvate carboxylase, reversible (PPCr), EC 4.1.1.31
   proton + Oxaloacetate + hydrogenphosphate <-> Carbon dioxide + Water + Phosphoenolpyruvate  (cytosol)
   Genes: ECPA24_RS02505

Genes: ECPA24_RS17065, ECPA24_RS10115, ECPA24_RS23750, ECPA24_RS10715, ECPA24_RS06870, ECPA24_RS10815, ECPA24_RS19630, ECPA24_RS21110, ECPA24_RS21105, ECPA24_RS15690, ECPA24_RS22945, ECPA24_RS00925, ECPA24_RS04525, ECPA24_RS16055, ECPA24_RS11610, ECPA24_RS23615, ECPA24_RS04535, ECPA24_RS15970, ECPA24_RS14625, ECPA24_RS04450, ECPA24_RS10075, ECPA24_RS19660, ECPA24_RS19950, ECPA24_RS06875, ECPA24_RS02530, ECPA24_RS19955, ECPA24_RS02525, ECPA24_RS20370, ECPA24_RS16065, ECPA24_RS20100, ECPA24_RS02505, ECPA24_RS10810